One subsystem of Oleispira_sp_MAG_01_testmultiplegenomes (TheMEMOLab/SalmonMicrobialGenomeAtlas_SMGA), a genome-scale metabolic model of an organism or community that the file does not name: 3 reactions and 5 genes.
The model file names no subsystems; reactions are grouped by the subsystem or pathway that their identifiers have in BiGG, VMH, KEGG or MetaCyc, so a group may be only a fragment of its pathway.

1. L aspartate 1 carboxy lyase beta alanine forming, EC 4.1.1.11, 4.1.1.15
   H+ + L-Aspartate → CO2 + Beta-Alanine  (cytosol)
   Genes: Oleispira_sp._MAG_01__testmultiplegenomes.RAST.CDS.1878 or Oleispira_sp._MAG_01__testmultiplegenomes.RAST.CDS.3161

2. 3 aminopropanal NAD plus oxidoreductase, EC 1.2.1.-, 1.2.1.19, 1.2.1.3
   2 H+ + NADH + Beta-Alanine ⇌ H2O + NAD+ + Beta-Aminopropion aldehyde  (cytosol)
   Genes: Oleispira_sp._MAG_01__testmultiplegenomes.RAST.CDS.2196 or Oleispira_sp._MAG_01__testmultiplegenomes.RAST.CDS.980

3. Pantoate beta alanine ligase AMP forming, EC 6.3.2.1
   ATP + Beta-Alanine + pant_R → 2 H+ + Diphosphate + AMP + pnto_R  (cytosol)
   Genes: Oleispira_sp._MAG_01__testmultiplegenomes.RAST.CDS.1879

Genes: Oleispira_sp._MAG_01__testmultiplegenomes.RAST.CDS.1878, Oleispira_sp._MAG_01__testmultiplegenomes.RAST.CDS.3161, Oleispira_sp._MAG_01__testmultiplegenomes.RAST.CDS.2196, Oleispira_sp._MAG_01__testmultiplegenomes.RAST.CDS.980, Oleispira_sp._MAG_01__testmultiplegenomes.RAST.CDS.1879

Subsystem: beta-Alanine metabolism